AGORA2 Pseudomonas fluorescens WH6: Ubiquinone and other terpenoid-quinone biosynthesis
Organism: Pseudomonas fluorescens WH6
21 reactions and 8 genes.
Reactions are grouped by the subsystem they have in other AGORA2 strains.

reaction | equation | compartment | EC | gene rule | PMID
oxidoreductase | 2-Octaprenyl-3-methyl-6-methoxy-1,4-benzoquinone + Nicotinamide adenine dinucleotide phosphate - reduced + O2 => Water + Nicotinamide adenine dinucleotide phosphate + 2-Octaprenyl-3-methyl-5-hydroxy-6-methoxy-1,4-benzoquinone | cytoplasm | 1.14.13.- | PFWH6_RS27455 or PFWH6_RS19645 | -
3-demethylubiquinone-9 3-o-methyltransferase | S-Adenosyl-L-methionine + 2-Octaprenyl-3-methyl-5-hydroxy-6-methoxy-1,4-benzoquinone <=> S-Adenosyl-L-homocysteine + Ubiquinone-8 | cytoplasm | 2.1.1.64 | PFWH6_RS07740 | -
S-adenosylmethione:2-demthylmenaquinone methyltransferase (menaquinone 7), reversed | S-Adenosyl-L-homocysteine + proton + Menaquinone 7 => 2-Demethylmenaquinone 7 + S-Adenosyl-L-methionine | cytoplasm | 2.1.1.163 | - | -
1,4-dihydroxy-2-naphthoate polyprenyltransferase | 2-Demethylmenaquinone 7 + Carbon dioxide + Nicotinamide adenine dinucleotide - reduced + Diphosphate => 1,4-Dihydroxy-2-naphthoate + all-trans-Heptaprenyl diphosphate + Nicotinamide adenine dinucleotide | cytoplasm | 2.5.1.74 | - | -
1,4-dihydroxy-2-naphthoate octaprenyltransferase | 1,4-Dihydroxy-2-naphthoate + proton + all-trans-Octaprenyl diphosphate => 2-Demethylmenaquinol 8 + Carbon dioxide + Diphosphate | cytoplasm | 2.5.1.74 | - | -
S-adenosylmethione:2-demthylmenaquinole methyltransferase (menaquinone 8) | 2-Demethylmenaquinol 8 + S-Adenosyl-L-methionine => S-Adenosyl-L-homocysteine + proton + Menaquinol 8 | cytoplasm | 2.1.1.163 | - | -
3-Dimethylubiquinonol 3-methyltransferase | 2-Octaprenyl-3-methyl-5-hydroxy-6-methoxy-1,4-benzoquinol + S-Adenosyl-L-methionine => S-Adenosyl-L-homocysteine + proton + Ubiquinol-8 | cytoplasm | 2.1.1.64 | - | -
2-octaprenyl-6-hydroxyphenol methylase | 2-Octaprenyl-6-hydroxyphenol + S-Adenosyl-L-methionine => 2-Octaprenyl-6-methoxyphenol + S-Adenosyl-L-homocysteine + proton | cytoplasm | 2.1.1.222, 2.1.1.64 | PFWH6_RS07740 | -
2-octaprenyl-6-methoxyphenol hydroxylase | 2-Octaprenyl-6-methoxyphenol + O2 => 2-Octaprenyl-6-methoxy-1,4-benzoquinone + Water | cytoplasm | 1.14.13.- | PFWH6_RS27465 | -
2-octaprenyl-6-methoxyphenol hydroxylase (anaerobic) | 2-Octaprenyl-6-methoxyphenol + 2 ATP + 3 Water + Nicotinamide adenine dinucleotide => 2-Octaprenyl-6-methoxy-1,4-benzoquinol + 2 ADP + 3 proton + Nicotinamide adenine dinucleotide - reduced + 2 hydrogenphosphate | cytoplasm | 1.14.13.- | - | -
2-Octaprenyl-6-methoxy-benzoquinol methylase | 2-Octaprenyl-6-methoxy-1,4-benzoquinol + S-Adenosyl-L-methionine => 2-Octaprenyl-3-methyl-6-methoxy- 1,4-benzoquinol + S-Adenosyl-L-homocysteine + proton | cytoplasm | 2.1.1.201 | - | -
2-Octaprenyl-3-methyl-6-methoxy-1,4-benzoquinol hydroxylase (anaerobic) | 2-Octaprenyl-3-methyl-6-methoxy- 1,4-benzoquinol + 2 ATP + 3 Water + Nicotinamide adenine dinucleotide => 2-Octaprenyl-3-methyl-5-hydroxy-6-methoxy-1,4-benzoquinol + 2 ADP + 3 proton + Nicotinamide adenine dinucleotide - reduced + 2 hydrogenphosphate | cytoplasm | 1.14.13.- | - | -
Chorismate pyruvate lyase | chorismate => 4-hydroxybenzoate + Pyruvate | cytoplasm | 4.1.3.40 | PFWH6_RS28195 | -
Hydroxybenzoate octaprenyltransferase | 4-hydroxybenzoate + all-trans-Octaprenyl diphosphate => 3-Octaprenyl-4-hydroxybenzoate + Diphosphate | cytoplasm | 2.5.1.39 | PFWH6_RS28200 | -
Octaprenyl-hydroxybenzoate decarboxylase | 3-Octaprenyl-4-hydroxybenzoate + proton => 2-Octaprenylphenol + Carbon dioxide | cytoplasm | 4.1.1.- | PFWH6_RS27535 or PFWH6_RS25045 | -
2-Octaprenylphenol hydroxylase (anaerobic) | 2-Octaprenylphenol + 2 ATP + 3 Water + Nicotinamide adenine dinucleotide => 2-Octaprenyl-6-hydroxyphenol + 2 ADP + 3 proton + Nicotinamide adenine dinucleotide - reduced + 2 hydrogenphosphate | cytoplasm | - | - | -
2 succinyl 6 hydroxy 2 4 cyclohexadiene 1 carboxylate synthase | 2-Oxoglutarate + proton + Isochorismate <=> 2-Succinyl-6-hydroxy-2,4-cyclohexadiene-1-carboxylate + Carbon dioxide + Pyruvate | cytoplasm | 4.2.99.20, 2.2.1.9 | - | -
O-succinylbenzoate-CoA synthase | 2-Succinyl-6-hydroxy-2,4-cyclohexadiene-1-carboxylate => Water + o-Succinylbenzoate | cytoplasm | 4.2.1.- | - | -
o-succinylbenzoate-CoA ligase | ATP + Coenzyme A + o-Succinylbenzoate => AMP + Diphosphate + O-Succinylbenzoyl-CoA | cytoplasm | 6.2.1.26 | - | -
naphthoate synthase | O-Succinylbenzoyl-CoA => Coenzyme A + 1,4-Dihydroxy-2-naphthoate | cytoplasm | 4.1.3.36 | - | -
isochorismate synthase | chorismate <=> Isochorismate | cytoplasm | 5.4.99.6 | - | -